Pentose and glucuronate interconversions in Escherichia coli KTE230
Subsystem of AGORA2 Escherichia coli KTE230, a genome-scale metabolic model of Escherichia coli KTE230, version 2.01. It holds 30 reactions and 56 genes.

1. 2-dehydro-3-deoxy-D-pentonate aldolase (2DDPENGAL)
   2-Dehydro-3-deoxy-L-pentonate <=> glycolaldehyde + Pyruvate  (cytosol)
   Genes: WP_001116468.1 or WP_001198717.1

2. 2-Dehydro-3-deoxy-D-fuconate glycolaldehyde (DHDOFGA)
   2-Dehydro-3-deoxy-D-fuconate <=> (R)-lactaldehyde + Pyruvate  (cytosol)
   Genes: WP_001198717.1 or WP_001116468.1

3. lacaldehyde reductase (R-propane-1,2-diol forming) (LCARR), EC 1.1.1.77
   H+ + (R)-lactaldehyde + NADH <=> (R)-propane-1,2-diol + NAD+  (cytosol)
   Genes: A17Y_RS08590 or WP_001350150.1

4. arabinose-5-phosphate isomerase (A5PISO), EC 5.3.1.13
   D-ribulose 5-phosphate(2-) <=> D-Arabinose 5-phosphate  (cytosol)
   Genes: (A17Y_RS08410 or A17Y_RS05785 or A17Y_RS07305) or A17Y_RS08260

5. ATP:D-arabinose 5-phosphotransferase (ARABDPT)
   D-Arabinose + ATP <=> ADP + D-Arabinose 5-phosphate + H+  (cytosol)
   Genes: A17Y_RS01915 or A17Y_RS02670

6. altronate hydrolase (ALTRH), EC 4.2.1.7
   D-Altronate => 2-Dehydro-3-deoxy-D-gluconate + H2O  (cytosol)
   Genes: A17Y_RS06260 or WP_001199372.1

7. 2-dehydro-3-deoxygluconokinase (DDGLK), EC 2.7.1.178, 2.7.1.45
   2-Dehydro-3-deoxy-D-gluconate + ATP => 2-Dehydro-3-deoxy-D-gluconate 6-phosphate + ADP + H+  (cytosol)
   Genes: A17Y_RS04135

8. 2-deoxy-D-gluconate 3-dehydrogenase (DGC3D2)
   2-Dehydro-3-deoxy-D-gluconate + NAD+ <=> 2,5-Diketo-3-deoxy-D-gluconate + H+ + NADH  (cytosol)
   Genes: WP_000602503.1 or A17Y_RS08265 or A17Y_RS03325

9. L-arabinose isomerase (ARAI), EC 5.3.1.4
   L-arabinose <=> L-Ribulose  (cytosol)
   Genes: (A17Y_RS22190 or WP_000151731.1) or (WP_001170643.1 or A17Y_RS12085 or A17Y_RS14670)

10. 2-deoxy-D-gluconate 3-dehydrogenase (DOGDH)
   2-Deoxy-D-gluconate + NAD+ <=> 3-Dehydro-2-deoxy-D-gluconate + H+ + NADH  (cytosol)
   Genes: WP_000602503.1 or A17Y_RS08265 or A17Y_RS03325

11. D ribose aldose ketose isomerase (DRIBI)
   D-ribose <=> D-ribulose  (cytosol)
   Genes: A17Y_RS15950

12. L-Galactono-1,4-lactone:oxygen 3-oxidoreductase (GLACOR)
   L-Galactono-1,4-lactone + O2 <=> L-ascorbate + Hydrogen peroxide + H+  (cytosol)
   Genes: WP_000853959.1

13. D-Gluconate:NAD+ 5-oxidoreductase (GLCNOR)
   D-gluconate + NAD+ <=> 5-Dehydro-D-gluconate + H+ + NADH  (cytosol)
   Genes: WP_000998695.1 or WP_000345753.1

14. D-Galactono-1,4-lactone hydroxyacylhydrolase (GLHAH)
   gamma-D-Galactonolactone + H2O <=> D-Galactonate + H+  (cytosol)
   Genes: WP_000635528.1

15. ATP:D-galacturonate 1-phosphotransferase (GLRNTPT)
   ATP + D-Galacturonate <=> ADP + D-Galacturonate 1-phosphate  (cytosol)
   Genes: WP_001295424.1

16. glucuronate isomerase (D-glucuronate) (GUI1), EC 5.3.1.12
   D-glucuronate <=> D-Fructuronate  (cytosol)
   Genes: (A17Y_RS06255 or WP_000187442.1) or WP_000586458.1

17. Mannonate oxidoreductase (MANAO), EC 1.1.1.57
   D-Mannonate + NAD+ <=> D-Fructuronate + H+ + NADH  (cytosol)
   Genes: A17Y_RS14845 or A17Y_RS06695 or WP_000208182.1 or WP_001305177.1 or A17Y_RS22880

18. glucuronate isomerase (D-galacturonate) (GUI2), EC 5.3.1.12
   D-Galacturonate <=> D-Tagaturonate  (cytosol)
   Genes: (A17Y_RS06255 or WP_000187442.1) or WP_000586458.1

19. tagaturonate reductase (TAGURr), EC 1.1.1.58
   D-Altronate + NAD+ <=> H+ + NADH + D-Tagaturonate  (cytosol)
   Genes: A17Y_RS14965 or WP_000854660.1

20. 3-keto-L-gulonate 6-phosphate decarboxylase (KG6PDC), EC 4.1.1.85
   3-keto-L-gulonate-6-phosphate + H+ => CO2 + L-Xylulose 5-phosphate  (cytosol)
   Genes: A17Y_RS23370

21. L-ribulose-5-phosphate 3-epimerase (RB5PE), EC 5.1.3.22, 5.-.-.-
   L-Ribulose 5-phosphate <=> L-Xylulose 5-phosphate  (cytosol)
   Genes: 1181776.3.3951_38.peg or 1181776.3.60_37.peg

22. D-mannonate hydrolyase (MNNH), EC 4.2.1.8
   D-Mannonate => 2-Dehydro-3-deoxy-D-gluconate + H2O  (cytosol)
   Genes: A17Y_RS22885 or WP_000438582.1

23. ATP:D-ribulose-5-phosphate 1-phosphotransferase (PRKIN), EC 2.7.1.19
   ATP + D-ribulose 5-phosphate(2-) <=> ADP + H+ + D-Ribulose 1,5-bisphosphate  (cytosol)
   Genes: WP_001274684.1 or (A17Y_RS22560 or A17Y_RS00735)

24. L-ribulose-phosphate 4-epimerase (RBP4E), EC 5.1.3.4
   L-Ribulose 5-phosphate <=> D-xylulose 5-phosphate(2-)  (cytosol)
   Genes: A17Y_RS22195 or WP_000888695.1

25. Rhamnulokinase (RMK2), EC 2.7.1.5
   ATP + L-xylulose <=> ADP + H+ + L-Xylulose 1-phosphate  (cytosol)
   Genes: WP_000144110.1 or A17Y_RS01585

26. UDP-glucose 4,6-hydro-lyase (UDP-4-dehydro-6-deoxy-D-glucose-forming) (UDPG46HL)
   UDPglucose <=> H2O + UDP-4-dehydro-6-deoxy-D-glucose  (cytosol)
   Genes: WP_000438582.1 or A17Y_RS22885

27. UDPglucoseNAD+ oxidoreductase (UDPGDr), EC 1.1.1.22
   H2O + 2 NAD+ + UDPglucose <=> 3 H+ + 2 NADH + UDP-D-glucuronate  (cytosol)
   Genes: WP_001529288.1 or A17Y_RS12200

28. xylose isomerase (XYLI1), EC 5.3.1.5
   aldehydo-D-xylose <=> D-xylulose  (cytosol)
   Genes: (WP_001149592.1 or A17Y_RS03940) or (A17Y_RS00905 or WP_000789981.1)

29. 3-Dehydro-L-gulonate:NAD+ 2-oxidoreductase (3DGUR), EC 1.1.1.130
   3-dehydro-L-gulonate + NADP+ <=> (4R,5S)-4,5,6-trihydroxy-2,3-dioxohexanoate + H+ + NADPH  (cytosol)
   Genes: A17Y_RS03890 or A17Y_RS03890

30. 2,3 dioxo-L-gulonate reductase (DOGULNR), EC 1.1.1.-
   (4R,5S)-4,5,6-trihydroxy-2,3-dioxohexanoate + H+ + NADH => 3-dehydro-L-gulonate + NAD+  (cytosol)
   Genes: A17Y_RS03890 or A17Y_RS03890